# Propanoate metabolism - Rhodococcus sp. BH4
KEGG pathway rhbh00640
Organism: Rhodococcus sp. BH4 (Prokaryotes > Bacteria > Actinomycetota > Rhodococcus)
Derived from the reference map by orthology, which does not show that the pathway is active here.
Only part of this genome's gene assignments is listed here.
Class: Metabolism > Carbohydrate metabolism

Propanoyl-CoA metabolism, propanoyl-CoA => succinyl-CoA (module M00741, complete in this genome):
1. Propanoyl-CoA => (S)-Methylmalonyl-CoA. ATP + Propanoyl-CoA + HCO3- <=> ADP + Orthophosphate + (S)-Methylmalonyl-CoA (R01859, EC 6.4.1.3). Catalysed by acetyl-CoA/propionyl-CoA/long-chain acyl-CoA carboxylase, biotin carboxylase, biotin carboxyl carrier protein: A0W34_10460; acetyl-CoA/propionyl-CoA carboxylase carboxyl transferase subunit: A0W34_17460.
2. (S)-Methylmalonyl-CoA <=> (R)-Methylmalonyl-CoA. (R)-Methylmalonyl-CoA <=> (S)-Methylmalonyl-CoA (R02765, EC 5.1.99.1). Catalysed by methylmalonyl-CoA/ethylmalonyl-CoA epimerase: A0W34_18575.
3. (R)-Methylmalonyl-CoA <=> Succinyl-CoA (R00833, EC 5.4.99.2). Catalysed by methylmalonyl-CoA mutase: A0W34_14735, A0W34_14740.

Further reactions:
Propenoyl-CoA <=> 3-Hydroxypropionyl-CoA. 3-Hydroxypropionyl-CoA <=> Propenoyl-CoA + H2O (R03045, EC 4.2.1.17). Catalysed by enoyl-CoA hydratase: A0W34_11390, A0W34_18870; 3-hydroxyacyl-CoA dehydrogenase / enoyl-CoA hydratase / 3-hydroxybutyryl-CoA epimerase: A0W34_02065, A0W34_31475.
(Z)-But-2-ene-1,2,3-tricarboxylate <=> (2S,3R)-3-Hydroxybutane-1,2,3-tricarboxylate. (2S,3R)-3-Hydroxybutane-1,2,3-tricarboxylate <=> (Z)-But-2-ene-1,2,3-tricarboxylate + H2O (R04425, EC 4.2.1.99). Catalysed by aconitate hydratase A / 2-methylisocitrate dehydratase: acnA (A0W34_14630).
Propanoyl-CoA <=> Propionyladenylate. Propionyladenylate + CoA <=> AMP + Propanoyl-CoA (R00926, EC 6.2.1.1, 6.2.1.17). Catalysed by acetyl-CoA synthetase: A0W34_02575, A0W34_12075, A0W34_27700; propionyl-CoA synthetase: prpE (A0W34_21930).
Propionyladenylate <=> Propanoate. ATP + Propanoate <=> Diphosphate + Propionyladenylate (R01354, EC 6.2.1.1, 6.2.1.17). Catalysed by acetyl-CoA synthetase: A0W34_02575, A0W34_12075, A0W34_27700; propionyl-CoA synthetase: prpE.
Propanoyl phosphate <=> Propanoyl-CoA. Propanoyl-CoA + Orthophosphate <=> Propanoyl phosphate + CoA (R00921, EC 2.3.1.8). Catalysed by phosphate acetyltransferase: A0W34_07260.
Enzyme N6-(dihydrolipoyl)lysine => Enzyme N6-(lipoyl)lysine. Enzyme N6-(dihydrolipoyl)lysine + NAD+ <=> Enzyme N6-(lipoyl)lysine + NADH + H+ (R07618, EC 1.8.1.4). Catalysed by dihydrolipoyl dehydrogenase: A0W34_07575, A0W34_22055, A0W34_28840.
Propanoate <=> Propanoyl phosphate. ATP + Propanoate <=> ADP + Propanoyl phosphate (R01353, EC 2.7.2.1). Catalysed by acetate kinase: A0W34_07265.
Acetyl-CoA => Malonyl-CoA. ATP + Acetyl-CoA + HCO3- <=> ADP + Orthophosphate + Malonyl-CoA (R00742, EC 6.4.1.2). Catalysed by acetyl-CoA carboxylase biotin carboxyl carrier protein: A0W34_10790; acetyl-CoA/propionyl-CoA/long-chain acyl-CoA carboxylase, biotin carboxylase, biotin carboxyl carrier protein: A0W34_10460; acetyl-CoA/propionyl-CoA carboxylase carboxyl transferase subunit: A0W34_17460.
Succinate <=> Succinyl-CoA. ATP + Succinate + CoA <=> ADP + Orthophosphate + Succinyl-CoA (R00405, EC 6.2.1.5). Catalysed by succinyl-CoA synthetase alpha subunit: A0W34_21250; succinyl-CoA synthetase beta subunit: A0W34_21255.
2-Hydroxybutanoic acid <=> 2-Oxobutanoate. 2-Hydroxybutanoic acid + NAD+ <=> 2-Oxobutanoate + NADH + H+ (R01000, EC 1.1.1.27). Catalysed by L-lactate dehydrogenase: A0W34_20180.

Modules complete in this genome:
Propanoyl-CoA metabolism, propanoyl-CoA => succinyl-CoA (M00741)
Methylcitrate cycle (M00982)
